One subsystem of 1252 (emmaatlls/git_repository_emma), a genome-scale metabolic model of an organism or community that the file does not name: 3 reactions and 3 genes.
The model file names no subsystems; reactions are grouped by the subsystem or pathway that their identifiers have in BiGG, VMH, KEGG or MetaCyc, so a group may be only a fragment of its pathway.

reaction | equation | compartment | EC | gene rule | PMID
Glutathione peridoxase | 2 Reduced glutathione + Hydrogen peroxide -> Oxidized glutathione + 2 H2O | cytosol | 1.11.1.9 | JKJOLH_02601 | -
Glutathione hydralase (periplasmic) | Reduced glutathione + H2O -> Cys Gly + L-Glutamate | cytosol | 3.4.19.13 | JKJOLH_02488 | -
5-Oxoproline amidohydrolase (ATP-hydrolysing) (ir) | 5-Oxoproline + ATP + 2 H2O -> ADP + L-Glutamate + H+ + Phosphate | cytosol | 3.5.2.9 | JKJOLH_00339 | -

Subsystem: Glutathione metabolism